A KEGG organism pathway
Organism: Vibrio parahaemolyticus UCM-V493 (Prokaryotes > Bacteria > other Gammaproteobacteria > Vibrio) (part 2 of 2)
The steps and any description are KEGG's general ones. This genome's genes are matched to them by orthology.

Reaction sequence 10
2. Carbamoyl phosphate => N-Carbamoyl-L-aspartate. Carbamoyl phosphate + L-Aspartate <=> Orthophosphate + N-Carbamoyl-L-aspartate (R01397, EC 2.1.3.2). Catalysed by aspartate carbamoyltransferase catalytic subunit: VPUCM_2753; aspartate carbamoyltransferase regulatory subunit: VPUCM_2754.
3. N-Carbamoyl-L-aspartate => (S)-Dihydroorotate. (S)-Dihydroorotate + H2O <=> N-Carbamoyl-L-aspartate (R01993, EC 3.5.2.3). Catalysed by dihydroorotase: VPUCM_21226.
4. (S)-Dihydroorotate => Orotate. (S)-Dihydroorotate + Quinone <=> Orotate + Hydroquinone (R01868, EC 1.3.5.2). Catalysed by dihydroorotate dehydrogenase: VPUCM_1679.
5. Orotate + 5-Phospho-alpha-D-ribose 1-diphosphate => Orotidine 5'-phosphate. Orotidine 5'-phosphate + Diphosphate <=> Orotate + 5-Phospho-alpha-D-ribose 1-diphosphate (R01870, EC 2.4.2.10). Catalysed by orotate phosphoribosyltransferase: VPUCM_0180.
6. Orotidine 5'-phosphate => UMP. Orotidine 5'-phosphate <=> UMP + CO2 (R00965, EC 4.1.1.23). Catalysed by orotidine-5'-phosphate decarboxylase: VPUCM_2099.

Reaction sequence 11
1. UMP <=> UDP. ATP + UMP <=> ADP + UDP (R00158, EC 2.7.4.22). Catalysed by uridylate kinase: VPUCM_0921.
2. UDP <=> UTP. ATP + UDP <=> ADP + UTP (R00156, EC 2.7.4.6). Catalysed by nucleoside-diphosphate kinase: VPUCM_0589.
3. UTP => CTP. ATP + UTP + Ammonia <=> ADP + Orthophosphate + CTP (R00571, EC 6.3.4.2). Catalysed by CTP synthase: VPUCM_2649. Alternatively: ATP + UTP + L-Glutamine + H2O <=> ADP + Orthophosphate + CTP + L-Glutamate (R00573, EC 6.3.4.2). Catalysed by CTP synthase: VPUCM_2649.
4. CTP <=> CDP. ATP + CDP <=> ADP + CTP (R00570, EC 2.7.4.6). Catalysed by nucleoside-diphosphate kinase: VPUCM_0589.

Reaction sequence 12
1. L-Aspartate => Iminoaspartate. L-Aspartate + Oxygen <=> Iminoaspartate + Hydrogen peroxide (R00481, EC 1.4.3.16). Catalysed by L-aspartate oxidase: VPUCM_2665.
2. Iminoaspartate => Quinolinate. Quinolinate + 2 H2O + Orthophosphate <=> Iminoaspartate + Glycerone phosphate (R04292, EC 2.5.1.72). Catalysed by quinolinate synthase: VPUCM_1141.
3. Quinolinate => Nicotinate D-ribonucleotide. Nicotinate D-ribonucleotide + Diphosphate + CO2 <=> Quinolinate + 5-Phospho-alpha-D-ribose 1-diphosphate (R03348, EC 2.4.2.19). Catalysed by nicotinate-nucleotide pyrophosphorylase (carboxylating): VPUCM_2608.
4. Nicotinate D-ribonucleotide => Deamino-NAD+. ATP + Nicotinate D-ribonucleotide <=> Diphosphate + Deamino-NAD+ (R03005, EC 2.7.7.18). Catalysed by nicotinate-nucleotide adenylyltransferase: VPUCM_21222.
5. Deamino-NAD+ => NAD+. ATP + Deamino-NAD+ + Ammonia <=> AMP + Diphosphate + NAD+ (R00189, EC 6.3.1.5). Catalysed by NAD+ synthase: VPUCM_21223.

Reaction sequence 13
1. Pantothenate => D-4'-Phosphopantothenate. ATP + Pantothenate <=> ADP + D-4'-Phosphopantothenate (R03018, EC 2.7.1.33). Catalysed by type I pantothenate kinase: VPUCM_3015.
2. D-4'-Phosphopantothenate => (R)-4'-Phosphopantothenoyl-L-cysteine. CTP + D-4'-Phosphopantothenate + L-Cysteine <=> CMP + Diphosphate + (R)-4'-Phosphopantothenoyl-L-cysteine (R04231, EC 6.3.2.5). Catalysed by phosphopantothenoylcysteine decarboxylase / phosphopantothenate---cysteine ligase: VPUCM_0183.
3. (R)-4'-Phosphopantothenoyl-L-cysteine => Pantetheine 4'-phosphate. (R)-4'-Phosphopantothenoyl-L-cysteine <=> Pantetheine 4'-phosphate + CO2 (R03269, EC 4.1.1.36). Catalysed by phosphopantothenoylcysteine decarboxylase / phosphopantothenate---cysteine ligase: VPUCM_0183.
4. Pantetheine 4'-phosphate => Dephospho-CoA. ATP + Pantetheine 4'-phosphate <=> Diphosphate + Dephospho-CoA (R03035, EC 2.7.7.3). Catalysed by pantetheine-phosphate adenylyltransferase: VPUCM_0191.
5. Dephospho-CoA => CoA. ATP + Dephospho-CoA <=> ADP + CoA (R00130, EC 2.7.1.24). Catalysed by dephospho-CoA kinase: VPUCM_2613.

Reaction sequence 14
1. Pimeloyl-[acyl-carrier protein] => 8-Amino-7-oxononanoate. Pimeloyl-[acyl-carrier protein] + L-Alanine <=> 8-Amino-7-oxononanoate + Acyl-carrier protein + CO2 (R10124, EC 2.3.1.47). Catalysed by 8-amino-7-oxononanoate synthase: VPUCM_1192.
2. New starting compound: Pimeloyl-CoA => 8-Amino-7-oxononanoate. Pimeloyl-CoA + L-Alanine <=> 8-Amino-7-oxononanoate + CoA + CO2 (R03210, EC 2.3.1.47). Catalysed by 8-amino-7-oxononanoate synthase: VPUCM_1192.
3. 8-Amino-7-oxononanoate => 7,8-Diaminononanoate. S-Adenosyl-L-methionine + 8-Amino-7-oxononanoate <=> S-Adenosyl-4-methylthio-2-oxobutanoate + 7,8-Diaminononanoate (R03231, EC 2.6.1.62). Catalysed by adenosylmethionine---8-amino-7-oxononanoate aminotransferase: VPUCM_1190.
4. 7,8-Diaminononanoate => Dethiobiotin. ATP + 7,8-Diaminononanoate + CO2 <=> ADP + Orthophosphate + Dethiobiotin (R03182, EC 6.3.3.3). Catalysed by dethiobiotin synthetase: VPUCM_1194.
5. Dethiobiotin => Biotin. Dethiobiotin + Sulfur donor + 2 S-Adenosyl-L-methionine + 2 e- + 2 H+ <=> Biotin + 2 L-Methionine + 2 5'-Deoxyadenosine (R01078, EC 2.8.1.6). Catalysed by biotin synthase: VPUCM_1191.

Reaction sequence 15
1. GTP => (8S)-3',8-Cyclo-7,8-dihydroguanosine 5'-triphosphate. GTP + S-Adenosyl-L-methionine + Reduced acceptor <=> (8S)-3',8-Cyclo-7,8-dihydroguanosine 5'-triphosphate + 5'-Deoxyadenosine + L-Methionine + Acceptor (R09394, EC 4.1.99.22). Catalysed by GTP 3',8-cyclase: VPUCM_1120.
2. (8S)-3',8-Cyclo-7,8-dihydroguanosine 5'-triphosphate => Precursor Z. (8S)-3',8-Cyclo-7,8-dihydroguanosine 5'-triphosphate + H2O <=> Precursor Z + Diphosphate (R11372, EC 4.6.1.17). Catalysed by cyclic pyranopterin monophosphate synthase: VPUCM_1122.
3. Precursor Z => Molybdopterin. Precursor Z + 2 Thiocarboxy-[sulfur-carrier protein] <=> Molybdopterin + 2 Sulfur-carrier protein (R09395, EC 2.8.1.12). Catalysed by molybdopterin synthase catalytic subunit: VPUCM_1124.
4. Molybdopterin => Adenylated molybdopterin. ATP + Molybdopterin <=> Diphosphate + Adenylated molybdopterin (R09726, EC 2.7.7.75). Catalysed by molybdopterin adenylyltransferase: VPUCM_1121.
5. Adenylated molybdopterin => Molybdoenzyme molybdenum cofactor. Adenylated molybdopterin + Molybdate <=> Molybdoenzyme molybdenum cofactor + AMP + H2O (R09735, EC 2.10.1.1). Catalysed by molybdopterin molybdotransferase: VPUCM_1593, VPUCM_20507.

Reaction sequence 16
1. IMP => N6-(1,2-Dicarboxyethyl)-AMP. GTP + IMP + L-Aspartate <=> GDP + Orthophosphate + N6-(1,2-Dicarboxyethyl)-AMP (R01135, EC 6.3.4.4). Catalysed by adenylosuccinate synthase: VPUCM_20359, VPUCM_2908.
2. N6-(1,2-Dicarboxyethyl)-AMP => AMP. N6-(1,2-Dicarboxyethyl)-AMP <=> Fumarate + AMP (R01083, EC 4.3.2.2). Catalysed by adenylosuccinate lyase: VPUCM_1205.
3. AMP => ADP. ATP + AMP <=> 2 ADP (R00127, EC 2.7.4.3). Catalysed by adenylate kinase: VPUCM_2401.
4. ADP => ATP. ATP + NDP <=> ADP + Nucleoside triphosphate (R00331, EC 2.7.4.6). Catalysed by nucleoside-diphosphate kinase: VPUCM_0589.

Reaction sequence 17
1. Tetrahydrofolate => 5,10-Methylenetetrahydrofolate. 5,10-Methylenetetrahydrofolate + Glycine + H2O <=> Tetrahydrofolate + L-Serine (R00945, EC 2.1.2.1). Catalysed by glycine hydroxymethyltransferase: VPUCM_20706, VPUCM_2507.
2. 5,10-Methylenetetrahydrofolate <=> 5,10-Methenyltetrahydrofolate. 5,10-Methylenetetrahydrofolate + NADP+ <=> 5,10-Methenyltetrahydrofolate + NADPH (R01220, EC 1.5.1.5). Catalysed by methylenetetrahydrofolate dehydrogenase (NADP+) / methenyltetrahydrofolate cyclohydrolase: VPUCM_0980.
3. 5,10-Methenyltetrahydrofolate <=> 10-Formyltetrahydrofolate. 5,10-Methenyltetrahydrofolate + H2O <=> 10-Formyltetrahydrofolate + H+ (R01655, EC 3.5.4.9). Catalysed by methylenetetrahydrofolate dehydrogenase (NADP+) / methenyltetrahydrofolate cyclohydrolase: VPUCM_0980.
4. 10-Formyltetrahydrofolate => Tetrahydrofolate. Tetrahydrofolate + Formate + ATP <=> ADP + Orthophosphate + 10-Formyltetrahydrofolate (R00943, EC 6.3.4.3). Catalysed by formate--tetrahydrofolate ligase: VPUCM_20736.

Reaction sequence 18
1. Octanoyl-[acp] => [Lipoyl-carrier protein E2]-N6-octanoyl-L-lysine. Octanoyl-[acp] + Lipoyl-carrier protein E2 <=> [Lipoyl-carrier protein E2]-N6-octanoyl-L-lysine + Acyl-carrier protein (R12427, EC 2.3.1.181). Catalysed by lipoyl(octanoyl) transferase: VPUCM_2505.
2. [Lipoyl-carrier protein E2]-N6-octanoyl-L-lysine => Enzyme N6-(dihydrolipoyl)lysine. [Lipoyl-carrier protein E2]-N6-octanoyl-L-lysine + [Fe-S] cluster scaffold protein carrying a [4Fe-4S]2+ cluster + 2 S-Adenosyl-L-methionine + 2 Reduced [2Fe-2S] ferredoxin + 8 H+ <=> Enzyme N6-(dihydrolipoyl)lysine + [Fe-S] cluster scaffold protein + 2 Hydrogen sulfide + 4 Fe2+ + 2 L-Methionine + 2 5'-Deoxyadenosine + 2 Oxidized [2Fe-2S] ferredoxin (R12423, EC 2.8.1.8). Catalysed by lipoyl synthase: VPUCM_2506.
3. From the substrate of step 1: Octanoyl-[acp] => [Glycine cleavage system H]-N6-octanoyl-L-lysine. Octanoyl-[acp] + Glycine cleavage system H <=> [Glycine cleavage system H]-N6-octanoyl-L-lysine + Acyl-carrier protein (R12428, EC 2.3.1.181). Catalysed by lipoyl(octanoyl) transferase: VPUCM_2505.
4. [Glycine cleavage system H]-N6-octanoyl-L-lysine => Dihydrolipoylprotein. [Glycine cleavage system H]-N6-octanoyl-L-lysine + [Fe-S] cluster scaffold protein carrying a [4Fe-4S]2+ cluster + 2 S-Adenosyl-L-methionine + 2 Reduced [2Fe-2S] ferredoxin + 8 H+ <=> Dihydrolipoylprotein + [Fe-S] cluster scaffold protein + 2 Hydrogen sulfide + 4 Fe2+ + 2 L-Methionine + 2 5'-Deoxyadenosine + 2 Oxidized [2Fe-2S] ferredoxin (R12424, EC 2.8.1.8). Catalysed by lipoyl synthase: VPUCM_2506.

Reaction sequence 19
1. L-Glutamate => gamma-L-Glutamyl-L-cysteine. ATP + L-Glutamate + L-Cysteine <=> ADP + Orthophosphate + gamma-L-Glutamyl-L-cysteine (R00894, EC 6.3.2.2). Catalysed by glutamate---cysteine ligase: VPUCM_2625.
2. gamma-L-Glutamyl-L-cysteine => Glutathione. ATP + gamma-L-Glutamyl-L-cysteine + Glycine <=> ADP + Orthophosphate + Glutathione (R00497, EC 6.3.2.3). Catalysed by glutathione synthase: VPUCM_2693.

Reaction sequence 20 (genes listed for only part of it)
1. Malonyl-[acyl-carrier protein] => Malonyl-[acp] methyl ester. S-Adenosyl-L-methionine + Malonyl-[acyl-carrier protein] <=> S-Adenosyl-L-homocysteine + Malonyl-[acp] methyl ester (R09543, EC 2.1.1.197). Catalysed by malonyl-CoA O-methyltransferase: VPUCM_1193.
2. Malonyl-[acp] methyl ester => 3-Ketoglutaryl-[acp] methyl ester. Malonyl-[acp] methyl ester + Malonyl-[acyl-carrier protein] <=> 3-Ketoglutaryl-[acp] methyl ester + CO2 + Acyl-carrier protein (R10115, EC 2.3.1.179, 2.3.1.41). Catalysed by 3-oxoacyl-[acyl-carrier-protein] synthase I: VPUCM_0985, VPUCM_2283; 3-oxoacyl-[acyl-carrier-protein] synthase II: VPUCM_0982, VPUCM_2123.
3. 3-Ketoglutaryl-[acp] methyl ester => 3-Hydroxyglutaryl-[acp] methyl ester. 3-Ketoglutaryl-[acp] methyl ester + NADPH + H+ <=> 3-Hydroxyglutaryl-[acp] methyl ester + NADP+ (R10116, EC 1.1.1.100). Catalysed by 3-oxoacyl-[acyl-carrier protein] reductase: VPUCM_0983, VPUCM_20387, VPUCM_20561, VPUCM_21016, VPUCM_2125.
4. 3-Hydroxyglutaryl-[acp] methyl ester => Enoylglutaryl-[acp] methyl ester. 3-Hydroxyglutaryl-[acp] methyl ester <=> Enoylglutaryl-[acp] methyl ester + H2O (R10117, EC 4.2.1.59). Catalysed by 3-hydroxyacyl-[acyl-carrier-protein] dehydratase: VPUCM_0930.
5. Enoylglutaryl-[acp] methyl ester => Glutaryl-[acp] methyl ester. Reaction R10118. No gene is listed for this step.
6. Glutaryl-[acp] methyl ester => 3-Ketopimeloyl-[acp] methyl ester. Glutaryl-[acp] methyl ester + Malonyl-[acyl-carrier protein] <=> 3-Ketopimeloyl-[acp] methyl ester + CO2 + Acyl-carrier protein (R10119, EC 2.3.1.179, 2.3.1.41). Catalysed by 3-oxoacyl-[acyl-carrier-protein] synthase I: VPUCM_0985, VPUCM_2283; 3-oxoacyl-[acyl-carrier-protein] synthase II: VPUCM_0982, VPUCM_2123.
7. 3-Ketopimeloyl-[acp] methyl ester => 3-Hydroxypimeloyl-[acp] methyl ester. 3-Ketopimeloyl-[acp] methyl ester + NADPH + H+ <=> 3-Hydroxypimeloyl-[acp] methyl ester + NADP+ (R10120, EC 1.1.1.100). Catalysed by 3-oxoacyl-[acyl-carrier protein] reductase: VPUCM_0983, VPUCM_20387, VPUCM_20561, VPUCM_21016, VPUCM_2125.
8. 3-Hydroxypimeloyl-[acp] methyl ester => Enoylpimeloyl-[acp] methyl ester. 3-Hydroxypimeloyl-[acp] methyl ester <=> Enoylpimeloyl-[acp] methyl ester + H2O (R10121, EC 4.2.1.59). Catalysed by 3-hydroxyacyl-[acyl-carrier-protein] dehydratase: VPUCM_0930.
9. Enoylpimeloyl-[acp] methyl ester => Pimeloyl-[acyl-carrier protein] methyl ester. Reaction R10122. No gene is listed for this step.
10. Pimeloyl-[acyl-carrier protein] methyl ester => Pimeloyl-[acyl-carrier protein]. Pimeloyl-[acyl-carrier protein] methyl ester + H2O <=> Pimeloyl-[acyl-carrier protein] + Methanol (R09725, EC 3.1.1.85). Catalysed by pimeloyl-[acyl-carrier protein] methyl ester esterase: VPUCM_0143.

Reaction sequence 21 (genes listed for only part of it)
1. L-Glutamyl-tRNA(Glu) => (S)-4-Amino-5-oxopentanoate. Reaction R04109 (VPUCM_2481), as in step 2 of reaction sequence 1.
2. (S)-4-Amino-5-oxopentanoate => 5-Aminolevulinate. Reaction R02272 (VPUCM_2563), as in step 3 of reaction sequence 1.
3. 5-Aminolevulinate => Porphobilinogen. Reaction R00036 (VPUCM_0099), as in step 4 of reaction sequence 1.
4. Porphobilinogen => Hydroxymethylbilane. Reaction R00084 (VPUCM_3072), as in step 5 of reaction sequence 1.
5. Hydroxymethylbilane => Uroporphyrinogen III. Reaction R03165 (VPUCM_3073), as in step 6 of reaction sequence 1.
6. Uroporphyrinogen III => Precorrin 2. 2 S-Adenosyl-L-methionine + Uroporphyrinogen III <=> 2 S-Adenosyl-L-homocysteine + Precorrin 2 (R03194, EC 2.1.1.107). Catalysed by uroporphyrin-III C-methyltransferase: VPUCM_0317, VPUCM_20869, VPUCM_20970; uroporphyrin-III C-methyltransferase: VPUCM_3074.
7. Precorrin 2 => Sirohydrochlorin. Precorrin 2 + NAD+ <=> Sirohydrochlorin + NADH + H+ (R03947, EC 1.3.1.76). Catalysed by precorrin-2 dehydrogenase: VPUCM_1695.
8. Sirohydrochlorin => Siroheme. Reaction R02864. No gene is listed for this step.

Reaction sequence 22 (genes listed for only part of it)
1. L-Valine <=> 3-Methyl-2-oxobutanoic acid. L-Valine + 2-Oxoglutarate <=> 3-Methyl-2-oxobutanoic acid + L-Glutamate (R01214, EC 2.6.1.42). Catalysed by branched-chain amino acid aminotransferase: VPUCM_3142.
2. 3-Methyl-2-oxobutanoic acid => 2-Dehydropantoate. 5,10-Methylenetetrahydrofolate + 3-Methyl-2-oxobutanoic acid + H2O <=> Tetrahydrofolate + 2-Dehydropantoate (R01226, EC 2.1.2.11). Catalysed by 3-methyl-2-oxobutanoate hydroxymethyltransferase: VPUCM_2594.
3. 2-Dehydropantoate => (R)-Pantoate. (R)-Pantoate + NADP+ <=> 2-Dehydropantoate + NADPH + H+ (R02472, EC 1.1.1.169). Catalysed by 2-dehydropantoate 2-reductase: VPUCM_0876.
4. New starting compound: L-Aspartate => beta-Alanine. Reaction R00489. No gene is listed for this step.
5. (R)-Pantoate + beta-Alanine => Pantothenate. ATP + (R)-Pantoate + beta-Alanine <=> AMP + Diphosphate + Pantothenate (R02473, EC 6.3.2.1). Catalysed by pantoate--beta-alanine ligase: VPUCM_2595.

Further reactions
Hydrogenobyrinate a,c diamide => Cob(II)yrinate a,c diamide. Hydrogenobyrinate a,c diamide + Cobalt ion + ATP + H2O <=> Cob(II)yrinate a,c diamide + Orthophosphate + ADP + H+ (R05227, EC 6.6.1.2). Catalysed by cobaltochelatase CobS: VPUCM_0758.
Coproporphyrin III => Fe-coproporphyrin III. Fe-coproporphyrin III + 2 H+ <=> Coproporphyrin III + Fe2+ (R11329, EC 4.99.1.9). Catalysed by protoporphyrin/coproporphyrin ferrochelatase: VPUCM_2400.
D-Fructose 6-phosphate => D-Mannose 6-phosphate. D-Mannose 6-phosphate <=> D-Fructose 6-phosphate (R00772, EC 5.3.1.8). Catalysed by mannose-6-phosphate isomerase: VPUCM_20852, VPUCM_21259.
D-Glucose 1-phosphate => UDP-glucose. UTP + D-Glucose 1-phosphate <=> Diphosphate + UDP-glucose (R00289, EC 2.7.7.9). Catalysed by UTP--glucose-1-phosphate uridylyltransferase: VPUCM_0263, VPUCM_2814.
UDP-glucose => UDP-glucuronate. UDP-glucose + H2O + 2 NAD+ <=> UDP-glucuronate + 2 NADH + 2 H+ (R00286, EC 1.1.1.22). Catalysed by UDPglucose 6-dehydrogenase: VPUCM_0262.
Thiamin monophosphate => Thiamine. Thiamin monophosphate + H2O <=> Thiamine + Orthophosphate (R02135, EC 3.1.3.1). Catalysed by alkaline phosphatase: VPUCM_20979, VPUCM_2251.
8-Amino-7-(carboxyamino)nonanoate => Dethiobiotin. 8-Amino-7-(carboxyamino)nonanoate + ATP <=> Dethiobiotin + ADP + Orthophosphate (R12934, EC 6.3.3.3). Catalysed by dethiobiotin synthetase: VPUCM_1194.
Chorismate => 4-Amino-4-deoxychorismate. Chorismate + L-Glutamine <=> 4-Amino-4-deoxychorismate + L-Glutamate (R01716, EC 2.6.1.85). Catalysed by para-aminobenzoate synthetase component II: VPUCM_2898; para-aminobenzoate synthetase component I: VPUCM_1334.
4-Amino-4-deoxychorismate => 4-Aminobenzoate. 4-Amino-4-deoxychorismate <=> 4-Aminobenzoate + Pyruvate (R05553, EC 4.1.3.38). Catalysed by 4-amino-4-deoxychorismate lyase: VPUCM_2122.
Phylloquinone => Phylloquinol. Phylloquinone + NADH + H+ <=> Phylloquinol + NAD+ (R03816, EC 1.6.5.2). Catalysed by NAD(P)H dehydrogenase (quinone): VPUCM_21543, VPUCM_2366.
Heme => Heme O. Heme + H2O + trans,trans-Farnesyl diphosphate <=> Heme O + Diphosphate (R07411, EC 2.5.1.141). Catalysed by heme o synthase: VPUCM_21011, VPUCM_21097.
Heme O => Heme A. Heme O + H2O + 2 Acceptor <=> Heme A + 2 Reduced acceptor (R07412, EC 1.17.99.9). Catalysed by heme a synthase: VPUCM_21098.
GTP => 7,8-Dihydroneopterin 3'-triphosphate. GTP + H2O <=> 7,8-Dihydroneopterin 3'-triphosphate + Formate (R00424, EC 3.5.4.16). Catalysed by GTP cyclohydrolase IA: VPUCM_20508.
7,8-Dihydroneopterin 3'-triphosphate => 6-Pyruvoyltetrahydropterin. 7,8-Dihydroneopterin 3'-triphosphate <=> 6-Pyruvoyltetrahydropterin + Triphosphate (R04286, EC 4.2.3.12). Catalysed by 6-pyruvoyltetrahydropterin/6-carboxytetrahydropterin synthase: VPUCM_1326.
4-Methyl-5-(2-phosphooxyethyl)thiazole + 4-Amino-5-hydroxymethyl-2-methylpyrimidine diphosphate => Thiamin monophosphate. 4-Amino-5-hydroxymethyl-2-methylpyrimidine diphosphate + 4-Methyl-5-(2-phosphooxyethyl)thiazole <=> Diphosphate + Thiamin monophosphate (R03223, EC 2.5.1.3). Catalysed by thiamine-phosphate pyrophosphorylase: VPUCM_20125, VPUCM_3105.
Menaquinone => Menaquinol. Menaquinone + H+ + NADH <=> Menaquinol + NAD+ (R02964, EC 1.6.5.2). Catalysed by NAD(P)H dehydrogenase (quinone): VPUCM_21543, VPUCM_2366.
NAD+ => NADP+. ATP + NAD+ <=> ADP + NADP+ (R00104, EC 2.7.1.23). Catalysed by NAD+ kinase: VPUCM_0654.
Dihydrofolate <=> Folate. Dihydrofolate + NAD+ <=> Folate + NADH + H+ (R02235, EC 1.5.1.3). Catalysed by dihydrofolate reductase: VPUCM_0355.
Folate => Tetrahydrofolate. Tetrahydrofolate + 2 NAD+ <=> Folate + 2 NADH + 2 H+ (R00937, EC 1.5.1.3). Catalysed by dihydrofolate reductase: VPUCM_0355.
Tetrahydrofolate <=> THF-L-glutamate. ATP + Tetrahydrofolate + L-Glutamate <=> ADP + Orthophosphate + THF-L-glutamate (R00942, EC 6.3.2.17). Catalysed by dihydrofolate synthase / folylpolyglutamate synthase: VPUCM_2277.
Folate => Tetrahydrofolate. Tetrahydrofolate + 2 NADP+ <=> Folate + 2 NADPH + 2 H+ (R00940, EC 1.5.1.3). Catalysed by dihydrofolate reductase: VPUCM_0355.
Dihydrofolate <=> Folate. Dihydrofolate + NADP+ <=> Folate + NADPH + H+ (R02236, EC 1.5.1.3). Catalysed by dihydrofolate reductase: VPUCM_0355.
UDP-glucuronate <=> UDP-D-galacturonate (R01385, EC 5.1.3.6). Catalysed by UDP-glucuronate 4-epimerase: VPUCM_2096.
Thiamine => 5-(2-Hydroxyethyl)-4-methylthiazole + 4-Amino-5-hydroxymethyl-2-methylpyrimidine. Thiamine + H2O <=> 4-Amino-5-hydroxymethyl-2-methylpyrimidine + 5-(2-Hydroxyethyl)-4-methylthiazole + H+ (R02133, EC 3.5.99.2). Catalysed by thiaminase (transcriptional activator TenA): VPUCM_20127.
4-Amino-5-hydroxymethyl-2-methylpyrimidine => 4-Amino-2-methyl-5-(phosphooxymethyl)pyrimidine. ATP + 4-Amino-5-hydroxymethyl-2-methylpyrimidine <=> ADP + 4-Amino-2-methyl-5-(phosphooxymethyl)pyrimidine (R03471, EC 2.7.1.49). Catalysed by hydroxymethylpyrimidine/phosphomethylpyrimidine kinase: VPUCM_20131.
5-(2-Hydroxyethyl)-4-methylthiazole => 4-Methyl-5-(2-phosphooxyethyl)thiazole. ATP + 5-(2-Hydroxyethyl)-4-methylthiazole <=> ADP + 4-Methyl-5-(2-phosphooxyethyl)thiazole (R04448, EC 2.7.1.50). Catalysed by hydroxyethylthiazole kinase: VPUCM_20126.
Enzyme N6-(dihydrolipoyl)lysine <=> Enzyme N6-(lipoyl)lysine. Enzyme N6-(dihydrolipoyl)lysine + NAD+ <=> Enzyme N6-(lipoyl)lysine + NADH + H+ (R07618, EC 1.8.1.4). Catalysed by dihydrolipoyl dehydrogenase: VPUCM_2603.
Pyridoxal <=> Pyridoxal phosphate. ATP + Pyridoxal <=> ADP + Pyridoxal phosphate (R00174, EC 2.7.1.35). Catalysed by pyridoxine kinase: VPUCM_21454.
L-Methionine => S-Adenosyl-L-methionine. Orthophosphate + Diphosphate + S-Adenosyl-L-methionine <=> ATP + L-Methionine + H2O (R00177, EC 2.5.1.6). Catalysed by S-adenosylmethionine synthetase: VPUCM_2688.
Nicotinamide => Nicotinate. Nicotinamide + H2O <=> Nicotinate + Ammonia (R01268, EC 3.5.1.19). Catalysed by nicotinamidase/pyrazinamidase: VPUCM_20294.
Nicotinate => Nicotinate D-ribonucleotide. Nicotinate D-ribonucleotide + Diphosphate + ADP + Orthophosphate <=> Nicotinate + 5-Phospho-alpha-D-ribose 1-diphosphate + ATP + H2O + H+ (R01724, EC 6.3.4.21). Catalysed by nicotinate phosphoribosyltransferase: VPUCM_20297.
Cob(I)alamin => Cobamide coenzyme. ATP + Cob(I)alamin <=> Triphosphate + Cobamide coenzyme (R01492, EC 2.5.1.17). Catalysed by cob(I)alamin adenosyltransferase: VPUCM_2137.
Pyridoxine <=> Pyridoxine phosphate. ATP + Pyridoxine <=> ADP + Pyridoxine phosphate (R01909, EC 2.7.1.35). Catalysed by pyridoxine kinase: VPUCM_21454.
3-(4-Hydroxyphenyl)pyruvate => Homogentisate. 3-(4-Hydroxyphenyl)pyruvate + Oxygen <=> Homogentisate + CO2 (R02521, EC 1.13.11.27). Catalysed by 4-hydroxyphenylpyruvate dioxygenase: VPUCM_1875.
L-Cysteine => [Enzyme]-S-sulfanylcysteine. [Enzyme]-cysteine + L-Cysteine <=> [Enzyme]-S-sulfanylcysteine + L-Alanine (R07460, EC 2.8.1.7). Catalysed by cysteine desulfurase: VPUCM_0581.
7,8-Dihydrobiopterin => Tetrahydrobiopterin. Tetrahydrobiopterin + NADP+ <=> 7,8-Dihydrobiopterin + NADPH + H+ (R11765, EC 1.5.1.3). Catalysed by dihydrofolate reductase: VPUCM_0355.
THF-polyglutamate <=> THF-polyglutamate. ATP + THF-polyglutamate(n) + L-Glutamate <=> ADP + Orthophosphate + THF-polyglutamate(n+1) (R04241, EC 6.3.2.17). Catalysed by dihydrofolate synthase / folylpolyglutamate synthase: VPUCM_2277.

Other genes on the map
VPUCM_0691: Putative lipid carrier protein [K24843]

The pathway described above: Biosynthesis of cofactors - Vibrio parahaemolyticus UCM-V493
KEGG pathway vph01240

Modules complete in this genome
Riboflavin biosynthesis, plants and bacteria, GTP => riboflavin/FMN/FAD (M00125)
Tetrahydrofolate biosynthesis, GTP => THF (M00126)
Thiamine biosynthesis, prokaryotes, AIR (+ DXP/tyrosine) => TMP/TPP (M00127)
Adenine ribonucleotide biosynthesis, IMP => ADP,ATP (M00049)
De novo pyrimidine biosynthesis, glutamine (+ PRPP) => UMP (M00051)
Pyrimidine ribonucleotide biosynthesis, UMP => UDP/UTP,CDP/CTP (M00052)
C1-unit interconversion, prokaryotes (M00140)
NAD biosynthesis, aspartate => quinolinate => NAD (M00115)
Menaquinone biosynthesis, chorismate (+ polyprenyl-PP) => menaquinol (M00116)
Ubiquinone biosynthesis, prokaryotes, chorismate (+ polyprenyl-PP) => ubiquinol (M00117)
Glutathione biosynthesis, glutamate => glutathione (M00118)
Coenzyme A biosynthesis, pantothenate => CoA (M00120)
Heme biosynthesis, plants and bacteria, glutamate => heme (M00121)
Cobalamin biosynthesis, cobyrinate a,c-diamide => cobalamin (M00122)
Biotin biosynthesis, pimeloyl-ACP/CoA => biotin (M00123)
Pyridoxal phosphate biosynthesis, erythrose-4P => pyridoxal-P (M00124)
Lipoic acid biosynthesis, plants and bacteria, octanoyl-ACP => dihydrolipoyl-E2/H (M00881)
Molybdenum cofactor biosynthesis, GTP => molybdenum cofactor (M00880)
Ubiquinone biosynthesis, O2-independent, prokaryotes, chorismate (+ polyprenyl-PP) => ubiquinol (M00989)
